2702.511 (emmamglass/bacterialvaginosis_interactions): genome-scale metabolic model of Gardnerella vaginalis
File 2702.511.sbml in the GitHub repository emmamglass/bacterialvaginosis_interactions.

The model has 755 reactions, 818 metabolites and 337 genes. Metabolites by compartment: cytosol 709, extracellular 109.
The model file names no subsystems; reactions are grouped by the subsystem or pathway that their identifiers have in BiGG, VMH, KEGG or MetaCyc, so a group may be only a fragment of its pathway.

Subsystems (reactions, genes):
- Exchange and demand reactions: 110, 0
- Reactions with no subsystem: 89, 37
- Transport: 63, 0
- Purine metabolism: 56, 46
- Fatty acid biosynthesis: 33, 5
- Pyrimidine metabolism: 32, 32
- Metabolism of xenobiotics by cytochrome P450: 20, 2
- Glycolysis / Gluconeogenesis: 17, 22
- Cysteine and methionine metabolism: 15, 17
- Phenylalanine, tyrosine and tryptophan biosynthesis: 14, 15
- Pentose phosphate pathway: 13, 15
- One carbon pool by folate: 13, 8
- Arginine and proline metabolism: 12, 9
- Starch and sucrose metabolism: 12, 12
- Amino sugar and nucleotide sugar metabolism: 11, 8
- Nicotinate and nicotinamide metabolism: 10, 12
- Glycine, serine and threonine metabolism: 10, 10
- Terpenoid backbone biosynthesis: 9, 6
- Folate biosynthesis: 8, 4
- Pantothenate and CoA biosynthesis: 8, 5
- Porphyrin and chlorophyll metabolism: 8, 9
- Peptidoglycan biosynthesis: 8, 7
- Alanine, aspartate and glutamate metabolism: 7, 11
- Ubiquinone and other terpenoid-quinone biosynthesis: 7, 4
- Fructose and mannose metabolism: 6, 6
- Glycerophospholipid metabolism: 6, 5
- Tyrosine metabolism: 5, 5
- Phenylalanine metabolism: 5, 6
- Drug metabolism - other enzymes: 5, 4
- Propanoate metabolism: 5, 6
- Riboflavin metabolism: 5, 4
- Glycerolipid metabolism: 4, 6
- Galactose metabolism: 4, 6
- Streptomycin biosynthesis: 4, 4
- Valine, leucine and isoleucine degradation: 4, 3
- Selenocompound metabolism: 4, 9
- Glyoxylate and dicarboxylate metabolism: 4, 4
- Pyruvate metabolism: 4, 4
- Sphingolipid metabolism: 4, 1
- Drug metabolism - cytochrome P450: 4, 2
- Lysine biosynthesis: 3, 6
- Nitrogen metabolism: 3, 5
- Carbon fixation in photosynthetic organisms: 3, 4
- D-Glutamine and D-glutamate metabolism: 3, 4
- Taurine and hypotaurine metabolism: 3, 2
- Thiamine metabolism: 3, 2
- Valine, leucine and isoleucine biosynthesis: 3, 3
- Methane metabolism: 3, 3
- Aminobenzoate degradation: 3, 2
- Vitamin B6 metabolism: 3, 2
- Citrate cycle (TCA cycle): 2, 3
- Chloroalkane and chloroalkene degradation: 2, 3
- Naphthalene degradation: 2, 2
- Fatty Acid Degradation: 2, 3
- Butanoate metabolism: 2, 2
- Biotin metabolism: 2, 1
- Pentose and glucuronate interconversions: 2, 3
- Aminoacyl-tRNA biosynthesis: 2, 4
- Inositol phosphate metabolism: 2, 1
- D-Alanine metabolism: 2, 3
- Glutathione metabolism: 2, 1
- Cyanoamino acid metabolism: 2, 1
- Carotenoid biosynthesis: 2, 0
- archaetidylserine and archaetidylethanolamine biosynthesis: 2, 0
- pyoverdine I biosynthesis: 2, 0
- hypotaurine degradation: 2, 0
- Biosynthesis of ansamycins: 1, 2
- Limonene and pinene degradation: 1, 1
- Caprolactam degradation: 1, 1
- molybdenum cofactor biosynthesis: 1, 2
- superpathway of seleno-compound metabolism: 1, 2
- Fatty acid elongation: 1, 1
- Chlorocyclohexane and chlorobenzene degradation: 1, 1
- N-Glycan biosynthesis: 1, 2
- Steroid hormone biosynthesis: 1, 1
- Synthesis and degradation of ketone bodies: 1, 1
- S-methyl-5'-thioadenosine degradation III: 1, 1
- Sulfur metabolism: 1, 1
- enterobacterial common antigen biosynthesis: 1, 1
- Histidine metabolism: 1, 1
- Ascorbate and aldarate metabolism: 1, 1
- Phenylpropanoid biosynthesis: 1, 1
- Styrene degradation: 1, 1
- Tryptophan metabolism: 1, 1
- Glycosphingolipid biosynthesis - ganglio series: 1, 1
- Retinol metabolism: 1, 1
- pyruvate to cytochrome bo oxidase electron transfer: 1, 0
- L-proline biosynthesis II (from arginine): 1, 0
- superpathway of ergosterol biosynthesis I: 1, 0
- fructoselysine and psicoselysine degradation: 1, 0
- superpathway of phospholipid biosynthesis I (bacteria): 1, 0
- nitrite-dependent anaerobic methane oxidation: 1, 0
- cellulose degradation I (cellulosome): 1, 0
- nitrogen fixation II (flavodoxin): 1, 0
- L-methionine biosynthesis IV (archaea): 1, 0
- poly(ribitol phosphate) wall teichoic acid biosynthesis I (B. subtilis): 1, 0
- indole-3-acetate degradation: 1, 0
- hydrogen production I: 1, 0
- 1,3-propanediol biosynthesis (engineered): 1, 0
- iron reduction and absorption: 1, 0
- nitrogen fixation I (ferredoxin): 1, 0

Biomass reaction Biomass Reaction: 0.4 Protein biosynthesis + 0.15 RNA transcription + 0.05 DNA replication + 0.05 Lipid + 0.2 Cell Wall polymer + 0.2 Cofactor Pool + 20 H2O + 20 ATP => Biomass + 20 ADP + 20 Phosphate